One subsystem of Generated by homology with MetaCyc database (JunGeng/Microbiota-D3), a genome-scale metabolic model of an organism or community that the file does not name: 3 reactions and 2 genes.

- D-ribulose 5-phosphate <=> D-xylulose 5-phosphate in the system. ribulose-phosphate 3-epimerase;ribulose phosphate 3-epimerase;pentose-5-phosphate 3-epimerase (EC 5.1.3.1), encoded by WP_041688508.1.
- D-erythrose 4-phosphate + D-xylulose 5-phosphate <=> beta-D-fructofuranose 6-phosphate + D-glyceraldehyde 3-phosphate in the system. transketolase;D-fructose 6-phosphate:D-glyceraldehyde-3-phosphate glycolaldehydetransferase (EC 2.2.1.1), encoded by WP_012740226.1.
- Sedoheptulose7-phosphate + D-glyceraldehyde 3-phosphate <=> ribose-5-phosphate + D-xylulose 5-phosphate in the system. transketolase;sedoheptulose-7-phosphate:D-glyceraldehyde-3-phosphate glycoaldehyde transferase (EC 2.2.1.1), encoded by WP_012740226.1.

Genes: WP_012740226.1, WP_041688508.1

Subsystem: pentose phosphate pathway (partial)